filtered-Reactions.tbl (DriesClose/Validation-PaRMMoSaHN): PWY-8086-GS
Organism: an organism or community that the file does not name
8 reactions and 7 genes.

1. (S)-Lactate:NAD+ oxidoreductase, EC 1.1.1.27
   NAD + L-Lactate <-> H+ + Pyruvate + NADH  (cytosol)
   Genes: BCPNCO_01485 or BCPNCO_18135

2. Pyruvate:carbon-dioxide ligase (ADP-forming), EC 6.4.1.1
   Pyruvate + ATP + H2CO3 -> Phosphate + H+ + ADP + Oxaloacetate  (cytosol)
   Genes: BCPNCO_13535

3. (S)-malate hydro-lyase (fumarate-forming), EC 4.2.1.2
   L-Malate <-> H2O + Fumarate  (cytosol)
   Genes: BCPNCO_01520 or BCPNCO_08550

4. fumarate reductase, EC 1.3.5.1
   Fumarate + Menaquinol 8 -> Succinate + Menaquinone 8  (cytosol)
   Genes: BCPNCO_05405 or BCPNCO_05410

5. succinate dehydrogenase (menaquinol 7:0 proton), EC 1.3.5.1
   Fumarate [cytosol] + mql7 [extracellular space] <-> Succinate [cytosol] + Menaquinone 7 [extracellular space]
   Genes: BCPNCO_05405 or BCPNCO_05410

6. fumarate reductase, EC 1.3.5.1
   Fumarate + 2-Demethylmenaquinol 8 -> Succinate + 2-Demethylmenaquinone 8  (cytosol)
   Genes: BCPNCO_05405 or BCPNCO_05410

7. succinate dehydrogenase (methylmenaquinol 7: 0proton), EC 1.3.5.1
   Fumarate [cytosol] + methymenaquinol 7 [extracellular space] -> Succinate [cytosol] + methylmenaquinone 7 [extracellular space]
   Genes: BCPNCO_05405 or BCPNCO_05410

8. 3-Mercaptolactate:NAD+ oxidoreductase, EC 1.1.1.27
   NAD + 3-Mercaptolactate <-> H+ + NADH + Mercaptopyruvate  (cytosol)
   Genes: BCPNCO_01485 or BCPNCO_18135

Genes: BCPNCO_13535, BCPNCO_01485, BCPNCO_18135, BCPNCO_01520, BCPNCO_08550, BCPNCO_05405, BCPNCO_05410